Nostoc-punctiforme (paromita98/RECONSTRUCTION-OF-GENOME-SCALE-METABOLIC-MODEL): flavin biosynthesis III (fungi)
Organism: Nostoc punctiforme
11 reactions and 3 genes.

1. GTP 7,8-8,9-dihydrolase (diphosphate-forming), EC 3.5.4.25
   3 H2O + GTP => PPi + 3 H+ + Formate + 2,5-Diamino-6-(5'-phosphoribosylamino)-4-pyrimidineone  (cytosol)
   Genes: NC_010628_1_4406030_4404459

2. 2,5-Diamino-6-hydroxy-4-(5-phosphoribosylamino)-pyrimidine 2-aminohydrolase, EC 3.5.4.26
   H2O + H+ + 2,5-Diamino-6-(5'-phosphoribosylamino)-4-pyrimidineone => NH3 + 5-Amino-6--5-phosphoribosylaminouracil  (cytosol)
   Genes: NC_010628_1_15117_16202

3. 2,5-diamino-6-(5-phospho-D-ribitylamino)pyrimidin-4(3H)-one:NAD+ 1'-oxidoreductase, EC 1.1.1.302
   H+ + NADH + 2,5-Diamino-6-(5'-phosphoribosylamino)-4-pyrimidineone <=> NAD + 2,5-diamino-6-ribitylamino-4(3H)-pyrimidinone 5'-phosphate  (cytosol)

4. 2,5-diamino-6-(5-phospho-D-ribitylamino)pyrimidin-4(3H)-one:NADP+ 1'-oxidoreductase, EC 1.1.1.302
   H+ + NADPH + 2,5-Diamino-6-(5'-phosphoribosylamino)-4-pyrimidineone <=> NADP + 2,5-diamino-6-ribitylamino-4(3H)-pyrimidinone 5'-phosphate  (cytosol)

5. 2,5-diamino-6-ribitylamino-4(3H)-pyrimidinone 5'-phosphate deaminase, EC 3.5.4.26
   H2O + H+ + 2,5-diamino-6-ribitylamino-4(3H)-pyrimidinone 5'-phosphate => NH3 + 5-Amino-6--5-phosphoribitylaminouracil  (cytosol)
   Genes: NC_010628_1_15117_16202

6. pyrimidine phosphatase, EC 3.1.3.104
   H2O + 5-Amino-6--5-phosphoribitylaminouracil => Phosphate + 4--1-D-Ribitylamino-5-aminouracil  (cytosol)

7. 5-amino-6-(D-ribitylamino)uracil butanedionetransferase, EC 2.5.1.78
   4--1-D-Ribitylamino-5-aminouracil + 3-4-dihydroxy-2-butanone4-phosphate <=> 2 H2O + Phosphate + H+ + 6-7-Dimethyl-8--1-D-ribityllumazine  (cytosol)

8. 6,7-Dimethyl-8-(1-D-ribityl)lumazine:6,7-dimethyl-8-(1-D-ribityl)lumazine 2,3-butanediyltransferase, EC 2.5.1.9
   H+ + 2 6-7-Dimethyl-8--1-D-ribityllumazine => Riboflavin + 4--1-D-Ribitylamino-5-aminouracil  (cytosol)

9. ATP:riboflavin 5'-phosphotransferase, EC 2.7.1.26
   Riboflavin + ATP => H+ + ADP + FMN  (cytosol)
   Genes: NC_010628_1_1114615_1115487

10. ATP:FMN adenylyltransferase, EC 2.7.7.2
   ATP + FMN <=> PPi + FAD  (cytosol)
   Genes: NC_010628_1_1114615_1115487

11. D-ribulose 5-phosphate formate-lyase (L-3,4-dihydroxybutan-2-one 4-phosphate-forming), EC 4.1.99.12
   D-Ribulose5-phosphate => H+ + Formate + 3-4-dihydroxy-2-butanone4-phosphate  (cytosol)
   Genes: NC_010628_1_4406030_4404459